Propanoate metabolism in Francisella tularensis subsp. novicida PA10-7858
Subsystem of 1386968.3 (emmamglass/Bacterial_Pathogens_GENRE_Database), a genome-scale metabolic model of Francisella tularensis subsp. novicida PA10-7858. It holds 6 reactions and 6 genes.
The model file names no subsystems; reactions are grouped by the subsystem or pathway that their identifiers have in BiGG, VMH, KEGG or MetaCyc, so a group may be only a fragment of its pathway.
Gene identifiers with a prefix, such as fcf:FNFX1_0118, appear to be sequence matches in KEGG and can belong to other species.

1. ATP:propanoate phosphotransferase, EC 2.7.2.1, 2.7.2.15
   Propionate + ATP <-> Propionyl phosphate + ADP  (cytosol)
   Genes: fcf:FNFX1_0118 or achr:C2U31_11105

2. PTAALT-RXN, EC 2.3.1.-, 2.3.1.222, 2.3.1.8
   Propionyl-CoA + Phosphate <-> CoA + Propionyl phosphate  (cytosol)
   Genes: ftn:FTN_0126

3. R02528, EC 1.1.1.-
   NADPH + H+ + 2-Oxopropanal <-> Acetol + NADP  (cytosol)
   Genes: ftn:FTN_0989

4. ATP:propanoate adenyltransferase, EC 6.2.1.1, 6.2.1.17
   ATP + Propionate -> Propionyladenylate + PPi  (cytosol)
   Genes: ftn:FTN_0730

5. Propionyladenylate:Coa Propionyltransferase, EC 6.2.1.1, 6.2.1.17
   CoA + Propionyladenylate <-> AMP + H+ + Propionyl-CoA  (cytosol)
   Genes: ftn:FTN_0730

6. 1-Aminocyclopropane-1-Carboxylate Deaminase, EC 3.5.99.7, 4.1.99.4-
   1-Aminocyclopropane-1-carboxylate + H2O <-> NH3 + 2-Oxobutyrate  (cytosol)
   Genes: fcf:FNFX1_1131

Genes: fcf:FNFX1_0118, achr:C2U31_11105, ftn:FTN_0126, ftn:FTN_0989, ftn:FTN_0730, fcf:FNFX1_1131